# Carbon metabolism - Sulfobacillus acidophilus DSM 10332
KEGG pathway sap01200
Organism: Sulfobacillus acidophilus DSM 10332 (Prokaryotes > Bacteria > Clostridia > Sulfobacillus)
Derived from the reference map by orthology, which does not show that the pathway is active here.
Class: Pathway map

## Reductive pentose phosphate cycle (Calvin cycle) (module M00165, complete in this genome)
Step 1: CO2 + D-Ribulose 1,5-bisphosphate => 3-Phospho-D-glycerate. D-Ribulose 1,5-bisphosphate + CO2 + H2O <=> 2 3-Phospho-D-glycerate (R00024, EC 4.1.1.39). Catalysed by ribulose-bisphosphate carboxylase large chain: Sulac_2858; ribulose-bisphosphate carboxylase small chain: Sulac_2859.
Step 2: 3-Phospho-D-glycerate <=> 3-Phospho-D-glyceroyl phosphate. ATP + 3-Phospho-D-glycerate <=> ADP + 3-Phospho-D-glyceroyl phosphate (R01512, EC 2.7.2.3). Catalysed by phosphoglycerate kinase: Sulac_0742.
Step 3: 3-Phospho-D-glyceroyl phosphate <=> D-Glyceraldehyde 3-phosphate. D-Glyceraldehyde 3-phosphate + Orthophosphate + NAD+ <=> 3-Phospho-D-glyceroyl phosphate + NADH + H+ (R01061, EC 1.2.1.12). Catalysed by glyceraldehyde 3-phosphate dehydrogenase (phosphorylating): Sulac_0741, Sulac_2861.
Step 4: D-Glyceraldehyde 3-phosphate <=> Glycerone phosphate (R01015, EC 5.3.1.1). Catalysed by triosephosphate isomerase (TIM): Sulac_0743.
Step 5: D-Glyceraldehyde 3-phosphate + Glycerone phosphate <=> D-Fructose 1,6-bisphosphate. D-Fructose 1,6-bisphosphate <=> Glycerone phosphate + D-Glyceraldehyde 3-phosphate (R01068, EC 4.1.2.13). Catalysed by fructose-bisphosphate aldolase, class II: Sulac_2208, Sulac_2855; fructose-bisphosphate aldolase, class I: Sulac_2577.
Step 6: D-Fructose 1,6-bisphosphate => D-Fructose 6-phosphate. D-Fructose 1,6-bisphosphate + H2O <=> D-Fructose 6-phosphate + Orthophosphate (R00762, EC 3.1.3.11). Catalysed by fructose-1,6-bisphosphatase II: Sulac_2867.
Step 7: D-Fructose 6-phosphate + D-Glyceraldehyde 3-phosphate <=> D-Erythrose 4-phosphate + D-Xylulose 5-phosphate (R01067, EC 2.2.1.1). Catalysed by transketolase: Sulac_2596, Sulac_2862.
Step 8: D-Erythrose 4-phosphate + Glycerone phosphate => Sedoheptulose 1,7-bisphosphate. Sedoheptulose 1,7-bisphosphate <=> Glycerone phosphate + D-Erythrose 4-phosphate (R01829, EC 4.1.2.13). Catalysed by fructose-bisphosphate aldolase, class II: Sulac_2208, Sulac_2855; fructose-bisphosphate aldolase, class I: Sulac_2577.
Step 9: From the product of step 7: D-Erythrose 4-phosphate + D-Fructose 6-phosphate <=> Sedoheptulose 7-phosphate + D-Glyceraldehyde 3-phosphate. Sedoheptulose 7-phosphate + D-Glyceraldehyde 3-phosphate <=> D-Erythrose 4-phosphate + D-Fructose 6-phosphate (R08575, EC 2.2.1.2). Catalysed by transaldolase / glucose-6-phosphate isomerase: Sulac_2597.
Step 10: From the product of step 8: Sedoheptulose 1,7-bisphosphate => Sedoheptulose 7-phosphate. Reaction R01845. No gene is listed for this step.
Step 11: Sedoheptulose 7-phosphate + D-Glyceraldehyde 3-phosphate <=> D-Ribose 5-phosphate + D-Xylulose 5-phosphate (R01641, EC 2.2.1.1). Catalysed by transketolase: Sulac_2596, Sulac_2862.
Step 12: D-Ribose 5-phosphate <=> D-Ribulose 5-phosphate (R01056, EC 5.3.1.6). Catalysed by ribose 5-phosphate isomerase B: Sulac_2838.
Step 13: From the product of step 11: D-Xylulose 5-phosphate <=> D-Ribulose 5-phosphate. D-Ribulose 5-phosphate <=> D-Xylulose 5-phosphate (R01529, EC 5.1.3.1). Catalysed by ribulose-phosphate 3-epimerase: Sulac_2508, Sulac_2857.
Step 14: D-Ribulose 5-phosphate => D-Ribulose 1,5-bisphosphate. ATP + D-Ribulose 5-phosphate <=> ADP + D-Ribulose 1,5-bisphosphate (R01523, EC 2.7.1.19). Catalysed by phosphoribulokinase: Sulac_2856.

## Pentose phosphate pathway (Pentose phosphate cycle) (module M00004, complete in this genome)
Step 1: beta-D-Glucose 6-phosphate => D-Glucono-1,5-lactone 6-phosphate. beta-D-Glucose 6-phosphate + NADP+ <=> D-Glucono-1,5-lactone 6-phosphate + NADPH + H+ (R02736, EC 1.1.1.363, 1.1.1.49). Catalysed by glucose-6-phosphate 1-dehydrogenase: Sulac_2599. Alternatively: beta-D-Glucose 6-phosphate + NAD+ <=> D-Glucono-1,5-lactone 6-phosphate + NADH + H+ (R10907, EC 1.1.1.363). Catalysed by glucose-6-phosphate 1-dehydrogenase: Sulac_2599.
Step 2: D-Glucono-1,5-lactone 6-phosphate => 6-Phospho-D-gluconate. D-Glucono-1,5-lactone 6-phosphate + H2O <=> 6-Phospho-D-gluconate (R02035, EC 3.1.1.31). Catalysed by 6-phosphogluconolactonase: Sulac_2601.
Step 3: 6-Phospho-D-gluconate => D-Ribulose 5-phosphate. 6-Phospho-D-gluconate + NADP+ <=> D-Ribulose 5-phosphate + CO2 + NADPH + H+ (R01528, EC 1.1.1.44). Catalysed by 6-phosphogluconate dehydrogenase: Sulac_2598. Alternatively: 6-Phospho-D-gluconate + NAD+ <=> D-Ribulose 5-phosphate + CO2 + NADH + H+ (R10221, EC 1.1.1.343). Catalysed by 6-phosphogluconate dehydrogenase: Sulac_2598.
Step 4: D-Ribulose 5-phosphate <=> D-Xylulose 5-phosphate. Reaction R01529 (Sulac_2508, Sulac_2857), as in step 13 of module M00165.
Step 5: From the product of step 3: D-Ribulose 5-phosphate <=> D-Ribose 5-phosphate. Reaction R01056 (Sulac_2838), as in step 12 of module M00165.
Step 6: D-Ribose 5-phosphate + D-Xylulose 5-phosphate <=> Sedoheptulose 7-phosphate + D-Glyceraldehyde 3-phosphate. Reaction R01641 (Sulac_2596, Sulac_2862), as in step 11 of module M00165.
Step 7: Sedoheptulose 7-phosphate + D-Glyceraldehyde 3-phosphate <=> D-Erythrose 4-phosphate + D-Fructose 6-phosphate. Reaction R08575 (Sulac_2597), as in step 9 of module M00165.
Step 8: D-Erythrose 4-phosphate + D-Xylulose 5-phosphate <=> D-Fructose 6-phosphate + D-Glyceraldehyde 3-phosphate. Reaction R01067 (Sulac_2596, Sulac_2862), as in step 7 of module M00165.
Step 9: D-Fructose 6-phosphate <=> alpha-D-Glucose 6-phosphate. alpha-D-Glucose 6-phosphate <=> D-Fructose 6-phosphate (R13199, EC 5.3.1.9). Catalysed by transaldolase / glucose-6-phosphate isomerase: Sulac_2597.
Step 10: alpha-D-Glucose 6-phosphate <=> beta-D-Glucose 6-phosphate (R02739, EC 5.3.1.9). Catalysed by transaldolase / glucose-6-phosphate isomerase: Sulac_2597.

## Glycolysis (Embden-Meyerhof pathway), glucose => pyruvate (module M00001, complete in this genome)
Step 1: alpha-D-Glucose => alpha-D-Glucose 6-phosphate. ATP + alpha-D-Glucose <=> ADP + alpha-D-Glucose 6-phosphate (R01786, EC 2.7.1.2). Catalysed by glucokinase: Sulac_2595.
Step 2: alpha-D-Glucose 6-phosphate <=> D-Fructose 6-phosphate. Reaction R13199 (Sulac_2597), as in step 9 of module M00004.
Step 3: D-Fructose 6-phosphate => D-Fructose 1,6-bisphosphate. ATP + D-Fructose 6-phosphate <=> ADP + D-Fructose 1,6-bisphosphate (R00756, EC 2.7.1.11). Catalysed by 6-phosphofructokinase 1: Sulac_3347.
Step 4: D-Fructose 1,6-bisphosphate <=> Glycerone phosphate + D-Glyceraldehyde 3-phosphate. Reaction R01068 (Sulac_2208, Sulac_2855, Sulac_2577), as in step 5 of module M00165.
Step 5: Glycerone phosphate <=> D-Glyceraldehyde 3-phosphate. Reaction R01015 (Sulac_0743), as in step 4 of module M00165.
Step 6: D-Glyceraldehyde 3-phosphate <=> 3-Phospho-D-glyceroyl phosphate. Reaction R01061 (Sulac_0741, Sulac_2861), as in step 3 of module M00165.
Step 7: 3-Phospho-D-glyceroyl phosphate <=> 3-Phospho-D-glycerate. Reaction R01512 (Sulac_0742), as in step 2 of module M00165.
Step 8: 3-Phospho-D-glycerate <=> 2-Phospho-D-glycerate. 2-Phospho-D-glycerate <=> 3-Phospho-D-glycerate (R01518, EC 5.4.2.12). Catalysed by 2,3-bisphosphoglycerate-independent phosphoglycerate mutase: Sulac_0744.
Step 9: 2-Phospho-D-glycerate <=> Phosphoenolpyruvate. 2-Phospho-D-glycerate <=> Phosphoenolpyruvate + H2O (R00658, EC 4.2.1.11). Catalysed by enolase 1/2/3: Sulac_0745.
Step 10: Phosphoenolpyruvate => Pyruvate. ATP + Pyruvate <=> ADP + Phosphoenolpyruvate (R00200, EC 2.7.1.40). Catalysed by pyruvate kinase: Sulac_1490.

## Glyoxylate cycle (module M00012, complete in this genome)
Step 1: Acetyl-CoA + Oxaloacetate <=> Citrate. Citrate + CoA <=> Acetyl-CoA + H2O + Oxaloacetate (R00351, EC 2.3.3.1, 2.3.3.5). Catalysed by citrate synthase: Sulac_2524.
Step 2: Citrate => cis-Aconitate. Citrate <=> cis-Aconitate + H2O (R01325, EC 4.2.1.3). Catalysed by aconitate hydratase: Sulac_2003.
Step 3: cis-Aconitate => Isocitrate. Isocitrate <=> cis-Aconitate + H2O (R01900, EC 4.2.1.3). Catalysed by aconitate hydratase: Sulac_2003.
Step 4: Isocitrate => Glyoxylate. Isocitrate <=> Succinate + Glyoxylate (R00479, EC 4.1.3.1). Catalysed by isocitrate/methylisocitrate lyase: Sulac_0111.
Step 5: Acetyl-CoA + Glyoxylate <=> (S)-Malate. (S)-Malate + CoA <=> Acetyl-CoA + H2O + Glyoxylate (R00472, EC 2.3.3.9). Catalysed by malate synthase: Sulac_0110.
Step 6: (S)-Malate <=> Oxaloacetate. (S)-Malate + NAD+ <=> Oxaloacetate + NADH + H+ (R00342, EC 1.1.1.37). Catalysed by malate dehydrogenase: Sulac_1333.

## Glycine cleavage system (module M00621, complete in this genome)
Step 1: Glycine + Lipoylprotein <=> [Protein]-S8-aminomethyldihydrolipoyllysine + CO2 (R03425, EC 1.4.4.2). Catalysed by glycine cleavage system P protein (glycine dehydrogenase) subunit 1: Sulac_1081; glycine cleavage system P protein (glycine dehydrogenase) subunit 2: Sulac_1082.
Step 2: [Protein]-S8-aminomethyldihydrolipoyllysine + Tetrahydrofolate <=> Dihydrolipoylprotein + 5,10-Methylenetetrahydrofolate + Ammonia (R04125, EC 2.1.2.10). Catalysed by glycine cleavage system T protein (aminomethyltransferase): Sulac_1079.
Step 3: Dihydrolipoylprotein => Lipoylprotein. Dihydrolipoylprotein + NAD+ <=> Lipoylprotein + NADH + H+ (R03815, EC 1.8.1.4). Catalysed by dihydrolipoyl dehydrogenase: Sulac_0942, Sulac_1677, Sulac_3484.
Step 4: From the substrate of step 2: Glycine + Tetrahydrofolate => Ammonia + 5,10-Methylenetetrahydrofolate. Glycine + Tetrahydrofolate + NAD+ <=> 5,10-Methylenetetrahydrofolate + Ammonia + CO2 + NADH + H+ (R01221, EC 1.4.1.27). Catalysed by glycine cleavage system P protein (glycine dehydrogenase) subunit 1: Sulac_1081; glycine cleavage system P protein (glycine dehydrogenase) subunit 2: Sulac_1082; dihydrolipoyl dehydrogenase: Sulac_0942, Sulac_1677, Sulac_3484; glycine cleavage system T protein (aminomethyltransferase): Sulac_1079; glycine cleavage system H protein: Sulac_1080, Sulac_1389, Sulac_1390, Sulac_2875.

## Citrate cycle, first carbon oxidation, oxaloacetate => 2-oxoglutarate (module M00010, complete in this genome)
Step 1: Oxaloacetate + Acetyl-CoA <=> Citrate. Reaction R00351 (Sulac_2524), as in step 1 of module M00012.
Step 2: Citrate => Isocitrate. Reaction R01325 (Sulac_2003), as in step 2 of module M00012. Then: Reaction R01900 (Sulac_2003), as in step 3 of module M00012. Alternatively: Citrate <=> Isocitrate (R01324, EC 4.2.1.3). Catalysed by aconitate hydratase: Sulac_2003.
Step 3: Isocitrate => 2-Oxoglutarate. Isocitrate + NADP+ <=> Oxalosuccinate + NADPH + H+ (R01899, EC 1.1.1.42). Catalysed by isocitrate dehydrogenase: Sulac_1332. Then: Oxalosuccinate <=> 2-Oxoglutarate + CO2 (R00268, EC 1.1.1.42). Catalysed by isocitrate dehydrogenase: Sulac_1332. Alternatively: Isocitrate + NADP+ <=> 2-Oxoglutarate + CO2 + NADPH + H+ (R00267, EC 1.1.1.42). Catalysed by isocitrate dehydrogenase: Sulac_1332.

## Cysteine biosynthesis, serine => cysteine (module M00021, complete in this genome)
Step 1: L-Serine => O-Acetyl-L-serine. L-Serine + Acetyl-CoA <=> O-Acetyl-L-serine + CoA (R00586, EC 2.3.1.30). Catalysed by serine O-acetyltransferase: Sulac_1060.
Step 2: O-Acetyl-L-serine + Hydrogen sulfide => L-Cysteine. O-Acetyl-L-serine + Hydrogen sulfide <=> L-Cysteine + Acetate (R00897, EC 2.5.1.47). Catalysed by cysteine synthase: Sulac_0328, Sulac_1099.

## Reductive citrate cycle (Arnon-Buchanan cycle) (module M00173, partly present)
Step 1: Acetyl-CoA <=> Pyruvate. 2 Reduced ferredoxin + Acetyl-CoA + CO2 + 2 H+ <=> 2 Oxidized ferredoxin + Pyruvate + CoA (R01196, EC 1.2.7.11). Catalysed by 2-oxoglutarate/2-oxoacid ferredoxin oxidoreductase subunit alpha: Sulac_3184; 2-oxoglutarate/2-oxoacid ferredoxin oxidoreductase subunit beta: Sulac_3185.
Step 2: Pyruvate => Phosphoenolpyruvate. ATP + Pyruvate + Orthophosphate <=> AMP + Phosphoenolpyruvate + Diphosphate (R00206, EC 2.7.9.1). Catalysed by pyruvate, orthophosphate dikinase: Sulac_2915.
Step 3: Phosphoenolpyruvate => Oxaloacetate. Orthophosphate + Oxaloacetate <=> H2O + Phosphoenolpyruvate + CO2 (R00345, EC 4.1.1.31). Catalysed by phosphoenolpyruvate carboxylase: Sulac_2854.
Step 4: Oxaloacetate <=> (S)-Malate. Reaction R00342 (Sulac_1333), as in step 6 of module M00012.
Step 5: (S)-Malate <=> Fumarate. (S)-Malate <=> Fumarate + H2O (R01082, EC 4.2.1.2). Catalysed by fumarate hydratase, class II: Sulac_2806.
Step 6: Fumarate <=> Succinate. Quinone + Succinate <=> Hydroquinone + Fumarate (R02164, EC 1.3.5.1). Catalysed by succinate dehydrogenase flavoprotein subunit: Sulac_1552; succinate dehydrogenase iron-sulfur subunit: Sulac_1553.
Step 7: Succinate <=> Succinyl-CoA. ATP + Succinate + CoA <=> ADP + Orthophosphate + Succinyl-CoA (R00405, EC 6.2.1.5). Catalysed by succinyl-CoA synthetase alpha subunit: Sulac_1336; succinyl-CoA synthetase beta subunit: Sulac_1335.
Step 8: Succinyl-CoA <=> 2-Oxoglutarate. 2 Reduced ferredoxin + Succinyl-CoA + CO2 + 2 H+ <=> 2 Oxidized ferredoxin + 2-Oxoglutarate + CoA (R01197, EC 1.2.7.11, 1.2.7.3). Catalysed by 2-oxoglutarate/2-oxoacid ferredoxin oxidoreductase subunit alpha: Sulac_3184; 2-oxoglutarate/2-oxoacid ferredoxin oxidoreductase subunit beta: Sulac_3185.
Step 9: 2-Oxoglutarate <=> Isocitrate. Reaction R00267 (Sulac_1332), as in step 3 of module M00010.
Step 10: Isocitrate => cis-Aconitate. Reaction R01900 (Sulac_2003), as in step 3 of module M00012.
Step 11: cis-Aconitate => Citrate. Reaction R01325 (Sulac_2003), as in step 2 of module M00012.
Step 12: Citrate => (3S)-Citryl-CoA. Reaction R01322. No gene is listed for this step.
Step 13: (3S)-Citryl-CoA => Oxaloacetate + Acetyl-CoA. Reaction R00354. No gene is listed for this step.

## Formaldehyde assimilation, serine pathway (module M00346, partly present)
Step 1: Glycine => L-Serine. 5,10-Methylenetetrahydrofolate + Glycine + H2O <=> Tetrahydrofolate + L-Serine (R00945, EC 2.1.2.1). Catalysed by glycine hydroxymethyltransferase: Sulac_1600.
Step 2: L-Serine => Hydroxypyruvate. L-Serine + Glyoxylate <=> Hydroxypyruvate + Glycine (R00588, EC 2.6.1.45). Catalysed by alanine-glyoxylate transaminase / serine-glyoxylate transaminase / serine-pyruvate transaminase: Sulac_0192, Sulac_0945.
Step 3: Hydroxypyruvate => D-Glycerate. Reaction R01388. No gene is listed for this step.
Step 4: D-Glycerate => 2-Phospho-D-glycerate. Reaction R08572. No gene is listed for this step.
Step 5: 2-Phospho-D-glycerate <=> Phosphoenolpyruvate. Reaction R00658 (Sulac_0745), as in step 9 of module M00001.
Step 6: Phosphoenolpyruvate => Oxaloacetate. Reaction R00345 (Sulac_2854), as in step 3 of module M00173.
Step 7: Oxaloacetate <=> (S)-Malate. Reaction R00342 (Sulac_1333), as in step 6 of module M00012.
Step 8: (S)-Malate => L-Malyl-CoA. Reaction R01256. No gene is listed for this step.
Step 9: L-Malyl-CoA <=> Glyoxylate. Reaction R00473. No gene is listed for this step.
Step 10: Glyoxylate => Glycine. Reaction R00588 (Sulac_0192, Sulac_0945), as in step 2 of module M00346.

## Semi-phosphorylative Entner-Doudoroff pathway, gluconate => glycerate-3P (module M00308, partly present)
Step 1: D-Gluconic acid => 2-Dehydro-3-deoxy-D-gluconate. Reaction R01538. No gene is listed for this step.
Step 2: 2-Dehydro-3-deoxy-D-gluconate => 2-Dehydro-3-deoxy-6-phospho-D-gluconate. ATP + 2-Dehydro-3-deoxy-D-gluconate <=> ADP + 2-Dehydro-3-deoxy-6-phospho-D-gluconate (R01541, EC 2.7.1.45). Catalysed by 2-dehydro-3-deoxygluconokinase: Sulac_2163.
Step 3: 2-Dehydro-3-deoxy-6-phospho-D-gluconate <=> D-Glyceraldehyde 3-phosphate + Pyruvate (R05605, EC 4.1.2.14). Catalysed by 2-dehydro-3-deoxyphosphogluconate aldolase / (4S)-4-hydroxy-2-oxoglutarate aldolase: Sulac_2169.
Step 4: D-Glyceraldehyde 3-phosphate <=> 3-Phospho-D-glyceroyl phosphate. Reaction R01061 (Sulac_0741, Sulac_2861), as in step 3 of module M00165.
Step 5: 3-Phospho-D-glyceroyl phosphate <=> 3-Phospho-D-glycerate. Reaction R01512 (Sulac_0742), as in step 2 of module M00165.

## Propanoyl-CoA metabolism, propanoyl-CoA => succinyl-CoA (module M00741, partly present)
Step 1: Propanoyl-CoA => (S)-Methylmalonyl-CoA. Reaction R01859. No gene is listed for this step.
Step 2: (S)-Methylmalonyl-CoA => (R)-Methylmalonyl-CoA. (R)-Methylmalonyl-CoA <=> (S)-Methylmalonyl-CoA (R02765, EC 5.1.99.1). Catalysed by methylmalonyl-CoA/ethylmalonyl-CoA epimerase: Sulac_1412.
Step 3: (R)-Methylmalonyl-CoA <=> Succinyl-CoA (R00833, EC 5.4.99.2). Catalysed by methylmalonyl-CoA mutase, N-terminal domain: Sulac_1411, Sulac_2574; methylmalonyl-CoA mutase, C-terminal domain: Sulac_1519.

## Further reactions
  Acetyl-CoA => Malonyl-CoA. ATP + Acetyl-CoA + HCO3- <=> ADP + Orthophosphate + Malonyl-CoA (R00742, EC 6.4.1.2). Catalysed by acetyl-CoA carboxylase, biotin carboxylase subunit: Sulac_1614; acetyl-CoA carboxylase biotin carboxyl carrier protein: Sulac_1264.
  Crotonoyl-CoA <=> (S)-3-Hydroxybutanoyl-CoA. (S)-3-Hydroxybutanoyl-CoA <=> Crotonoyl-CoA + H2O (R03026, EC 4.2.1.150). Catalysed by short-chain-enoyl-CoA hydratase: Sulac_0132.
  Acetoacetyl-CoA <=> Acetyl-CoA. 2 Acetyl-CoA <=> CoA + Acetoacetyl-CoA (R00238, EC 2.3.1.9). Catalysed by acetyl-CoA C-acetyltransferase: Sulac_2038, Sulac_2688.
  (2S)-Ethylmalonyl-CoA <=> (2R)-Ethylmalonyl-CoA (R09979, EC 5.1.99.1). Catalysed by methylmalonyl-CoA/ethylmalonyl-CoA epimerase: Sulac_1412.
  D-Ribulose 1,5-bisphosphate => 2-Phosphoglycolate + 3-Phospho-D-glycerate. D-Ribulose 1,5-bisphosphate + Oxygen <=> 3-Phospho-D-glycerate + 2-Phosphoglycolate (R03140, EC 4.1.1.39). Catalysed by ribulose-bisphosphate carboxylase large chain: Sulac_2858; ribulose-bisphosphate carboxylase small chain: Sulac_2859.
  Glyoxylate + L-Glutamate => 2-Oxoglutarate + Glycine. Glycine + 2-Oxoglutarate <=> Glyoxylate + L-Glutamate (R00372, EC 2.6.1.44). Catalysed by alanine-glyoxylate transaminase / serine-glyoxylate transaminase / serine-pyruvate transaminase: Sulac_0192, Sulac_0945.
  Glyoxylate => Glycine. L-Alanine + Glyoxylate <=> Pyruvate + Glycine (R00369, EC 2.6.1.44). Catalysed by alanine-glyoxylate transaminase / serine-glyoxylate transaminase / serine-pyruvate transaminase: Sulac_0192, Sulac_0945.
  (S)-Malate <=> Pyruvate. (S)-Malate + NAD+ <=> Pyruvate + CO2 + NADH + H+ (R00214, EC 1.1.1.38). Catalysed by malate dehydrogenase (oxaloacetate-decarboxylating): Sulac_0716, Sulac_1334.
  Acetate => Acetyl-CoA. ATP + Acetate + CoA <=> AMP + Diphosphate + Acetyl-CoA (R00235, EC 6.2.1.1). Catalysed by acetyl-CoA synthetase: Sulac_0894, Sulac_1323, Sulac_2195, Sulac_2946, Sulac_3274, Sulac_3380.
  Formate + Tetrahydrofolate => 10-Formyltetrahydrofolate. Tetrahydrofolate + Formate + ATP <=> ADP + Orthophosphate + 10-Formyltetrahydrofolate (R00943, EC 6.3.4.3). Catalysed by formate--tetrahydrofolate ligase: Sulac_1932.
  10-Formyltetrahydrofolate => 5,10-Methenyltetrahydrofolate. 5,10-Methenyltetrahydrofolate + H2O <=> 10-Formyltetrahydrofolate + H+ (R01655, EC 3.5.4.9). Catalysed by methylenetetrahydrofolate dehydrogenase (NADP+) / methenyltetrahydrofolate cyclohydrolase: Sulac_1618.
  5,10-Methenyltetrahydrofolate => 5,10-Methylenetetrahydrofolate. 5,10-Methylenetetrahydrofolate + NADP+ <=> 5,10-Methenyltetrahydrofolate + NADPH (R01220, EC 1.5.1.5). Catalysed by methylenetetrahydrofolate dehydrogenase (NADP+) / methenyltetrahydrofolate cyclohydrolase: Sulac_1618.
  3-Oxopropanoate => Acetyl-CoA. 3-Oxopropanoate + CoA + NAD+ <=> Acetyl-CoA + CO2 + NADH + H+ (R00705, EC 1.2.1.18, 1.2.1.27). Catalysed by malonate-semialdehyde dehydrogenase (acetylating) / methylmalonate-semialdehyde dehydrogenase: Sulac_2494.
  3-Oxopropanoate => Acetyl-CoA. 3-Oxopropanoate + CoA + NADP+ <=> Acetyl-CoA + CO2 + NADPH + H+ (R00706, EC 1.2.1.18). Catalysed by malonate-semialdehyde dehydrogenase (acetylating) / methylmalonate-semialdehyde dehydrogenase: Sulac_2494.
  3-Phospho-D-glycerate => 3-Phosphonooxypyruvate. 3-Phospho-D-glycerate + NAD+ <=> 3-Phosphonooxypyruvate + NADH + H+ (R01513, EC 1.1.1.95). Catalysed by D-3-phosphoglycerate dehydrogenase / 2-oxoglutarate reductase: Sulac_0944.
  D-Ribose 5-phosphate <=> 5-Phospho-alpha-D-ribose 1-diphosphate. ATP + D-Ribose 5-phosphate <=> AMP + 5-Phospho-alpha-D-ribose 1-diphosphate (R01049, EC 2.7.6.1). Catalysed by ribose-phosphate pyrophosphokinase: Sulac_0174.
  (Z)-But-2-ene-1,2,3-tricarboxylate <=> (2S,3R)-3-Hydroxybutane-1,2,3-tricarboxylate. (2S,3R)-3-Hydroxybutane-1,2,3-tricarboxylate <=> (Z)-But-2-ene-1,2,3-tricarboxylate + H2O (R04425, EC 4.2.1.99). Catalysed by aconitate hydratase A / 2-methylisocitrate dehydratase: Sulac_2003.
  Pyruvate => Acetyl-CoA. Pyruvate + CoA + NAD+ <=> Acetyl-CoA + CO2 + NADH + H+ (R00209, EC 1.2.1.104). Catalysed by pyruvate dehydrogenase E1 component subunit alpha: Sulac_1674; pyruvate dehydrogenase E1 component subunit beta: Sulac_1675; dihydrolipoyl dehydrogenase: Sulac_0942, Sulac_1677, Sulac_3484; pyruvate dehydrogenase E2 component (dihydrolipoyllysine-residue acetyltransferase): Sulac_1676.
  (S)-3-Hydroxybutanoyl-CoA <=> Acetoacetyl-CoA. (S)-3-Hydroxybutanoyl-CoA + NADP+ <=> Acetoacetyl-CoA + NADPH + H+ (R01976, EC 1.1.1.157). Catalysed by 3-hydroxybutyryl-CoA dehydrogenase: Sulac_0130, Sulac_1366, Sulac_2687, Sulac_3494, Sulac_3495.
  2-Oxoglutarate => Succinyl-CoA. 2-Oxoglutarate + CoA + NAD+ <=> Succinyl-CoA + CO2 + NADH + H+ (R08549, EC 1.2.1.105). Catalysed by 2-oxoglutarate dehydrogenase E1 component: Sulac_1827; dihydrolipoyl dehydrogenase: Sulac_0942, Sulac_1677, Sulac_3484; 2-oxoglutarate dehydrogenase E2 component (dihydrolipoamide succinyltransferase): Sulac_1826.
  alpha-D-Glucose 6-phosphate <=> beta-D-Fructose 6-phosphate (R02740, EC 5.3.1.9). Catalysed by transaldolase / glucose-6-phosphate isomerase: Sulac_2597.
  L-Serine => Ammonia + Pyruvate. L-Serine <=> Pyruvate + Ammonia (R00220, EC 4.3.1.17, 4.3.1.19). Catalysed by L-serine dehydratase: Sulac_0269, Sulac_0270; threonine dehydratase: Sulac_0167.
  Formate => CO2. Formate + NAD+ <=> H+ + CO2 + NADH (R00519, EC 1.17.1.9). Catalysed by formate dehydrogenase major subunit: Sulac_0838, Sulac_1357.
  Formaldehyde => Formate. Formaldehyde + NAD+ + H2O <=> Formate + NADH + H+ (R00604, EC 1.2.1.46). Catalysed by glutathione-independent formaldehyde dehydrogenase: Sulac_0940.
  Formamide => Formate + Ammonia. Formamide + H2O <=> Formate + Ammonia (R00524, EC 3.5.1.49). Catalysed by formamidase: Sulac_0999.

## Modules complete in this genome
  Cysteine biosynthesis, serine => cysteine (M00021)
  Citrate cycle, first carbon oxidation, oxaloacetate => 2-oxoglutarate (M00010)
  Glyoxylate cycle (M00012)
  Glycolysis, core module involving three-carbon compounds (M00002)
  Pentose phosphate pathway (Pentose phosphate cycle) (M00004)
  PRPP biosynthesis, ribose-5P => PRPP (M00005)
  Pentose phosphate pathway, oxidative phase, glucose-6P => ribulose-5P (M00006)
  Glycolysis (Embden-Meyerhof pathway), glucose => pyruvate (M00001)
  Pentose phosphate pathway, non-oxidative phase, fructose-6P => ribose-5P (M00007)
  Glycine cleavage system (M00621)
  CAM (Crassulacean acid metabolism), dark (M00168)
  Pyruvate oxidation, pyruvate => acetyl-CoA (M00307)
  Reductive pentose phosphate cycle (Calvin cycle) (M00165)
